KBase model GCF_001456215.1: Phenylalanine, tyrosine and tryptophan biosynthesis
Organism: Staphylococcus aureus
19 reactions and 15 genes.
The model file names no subsystems; reactions are grouped by the subsystem or pathway that their identifiers have in BiGG, VMH, KEGG or MetaCyc, so a group may be only a fragment of its pathway.

1. ATP:shikimate 3-phosphotransferase, EC 2.7.1.71
   ATP + Shikimate <-> ADP + H+ + 3-phosphoshikimate  (cytosol)
   Genes: NI36_RS08265
   KEGG R02412

2. Phosphoenolpyruvate:3-phosphoshikimate 5-O-(1-carboxyvinyl)-transferase, EC 2.5.1.19
   Phosphoenolpyruvate + 3-phosphoshikimate <-> Phosphate + 5-O--1-Carboxyvinyl-3-phosphoshikimate  (cytosol)
   Genes: NI36_RS07215
   KEGG R03460

3. 5-O-(1-Carboxyvinyl)-3-phosphoshikimate phosphate-lyase (chorismate-forming), EC 4.2.3.5
   5-O--1-Carboxyvinyl-3-phosphoshikimate -> Phosphate + Chorismate  (cytosol)
   Genes: NI36_RS07225
   KEGG R01714

4. Chorismate pyruvate-lyase (amino-accepting), EC 4.1.3.27
   L-Glutamine + Chorismate -> Pyruvate + L-Glutamate + H+ + Anthranilate  (cytosol)
   Genes: NI36_RS06730 and NI36_RS06725
   KEGG R00986

5. N-(5-Phospho-D-ribosyl)anthranilate:pyrophosphate phosphoribosyl-transferase, EC 2.4.2.18
   Anthranilate + PRPP -> PPi + H+ + N-5-phosphoribosyl-anthranilate  (cytosol)
   Genes: NI36_RS06735
   KEGG R01073

6. N-(5-Phospho-beta-D-ribosyl)anthranilate ketol-isomerase, EC 5.3.1.24
   N-5-phosphoribosyl-anthranilate -> 1-(2-carboxyphenylamino)-1-deoxyribulose 5-phosphate  (cytosol)
   KEGG R03509

7. 1-(2-Carboxyphenylamino)-1-deoxy-D-ribulose-5-phosphate carboxy-lyase(cyclizing), EC 4.1.1.48
   H+ + 1-(2-carboxyphenylamino)-1-deoxyribulose 5-phosphate -> H2O + CO2 + Indoleglycerol phosphate  (cytosol)
   Genes: NI36_RS06740
   KEGG R03508

8. (1S,2R)-1-C-(indol-3-yl)glycerol 3-phosphate D-glyceraldehyde-3-phosphate-lyase, EC 4.1.2.8, 4.2.1.20
   Indoleglycerol phosphate <-> Glyceraldehyde3-phosphate + indol  (cytosol)
   Genes: NI36_RS06755 and NI36_RS06750
   KEGG R02340

9. L-serine hydro-lyase (adding indole; L-tryptophan-forming), EC 4.2.1.122, 4.2.1.20
   L-Serine + indol -> H2O + L-Tryptophan  (cytosol)
   Genes: NI36_RS06755 and NI36_RS06750
   KEGG R00674

10. chorismate pyruvate-lyase (amino-accepting; anthranilate-forming), EC 4.1.3.27
   NH3 + Chorismate -> H2O + Pyruvate + H+ + Anthranilate  (cytosol)
   Genes: NI36_RS06730 and NI36_RS06725
   KEGG R00985

11. Chorismate pyruvatemutase, EC 5.4.99.5
   Chorismate -> Prephenate  (cytosol)
   KEGG R01715

12. Prephenate:NAD+ oxidoreductase(decarboxylating), EC 1.3.1.12
   NAD + Prephenate -> NADH + CO2 + p-hydroxyphenylpyruvate  (cytosol)
   Genes: NI36_RS06715
   KEGG R01728

13. Prephenate:NADP+ oxidoreductase(decarboxylating), EC 1.3.1.13
   NADP + Prephenate -> NADPH + CO2 + p-hydroxyphenylpyruvate  (cytosol)
   Genes: NI36_RS06715
   KEGG R01730

14. L-arogenate:2-oxoglutarate aminotransferase, EC 2.6.1.57, 2.6.1.78
   Oxaloacetate + Pretyrosine <-> L-Aspartate + Prephenate  (cytosol)
   Genes: NI36_RS03640
   KEGG R01731

15. prephenate hydro-lyase (decarboxylating; phenylpyruvate-forming), EC 4.2.1.51, 4.2.1.91
   H+ + Prephenate -> H2O + CO2 + Phenylpyruvate  (cytosol)
   KEGG R01373

16. Shikimate:NADP+ 3-oxidoreductase, EC 1.1.1.25, 1.1.1.282
   NADP + Shikimate <-> NADPH + H+ + 3-Dehydroshikimate  (cytosol)
   Genes: NI36_RS08555
   KEGG R02413

17. Phosphoenolpyruvate:D-erythrose-4-phosphate C-(1-carboxyvinyl)transferase (phosphate hydrolysing, 2-carboxy-2-oxoethyl-forming), EC 2.5.1.54, 4.1.2.15
   H2O + Phosphoenolpyruvate + D-Erythrose4-phosphate -> Phosphate + DAHP  (cytosol)
   Genes: NI36_RS09285
   KEGG R01826

18. 2-Dehydro-3-deoxy-D-arabino-heptonate 7-phosphate phosphate-lyase (cyclyzing), EC 4.2.3.4
   DAHP -> Phosphate + 5-Dehydroquinate  (cytosol)
   Genes: NI36_RS07220
   KEGG R03083

19. 3-Dehydroquinate hydro-lyase, EC 4.2.1.10
   5-Dehydroquinate -> H2O + 3-Dehydroshikimate  (cytosol)
   Genes: NI36_RS04080
   KEGG R03084